YL2 (AGStecher/OMM12-Resource): CMP-legionaminate biosynthesis I
Organism: Bifidobacterium animalis
3 reactions and 4 genes.

1. L-glutamine:D-fructose-6-phosphate isomerase (deaminating), EC 2.6.1.16, 5.3.1.19
   L-Glutamine + D-fructose-6-phosphate ⇌ L-Glutamate + D-Glucosamine phosphate  (cytosol)
   Genes: QQQ90398_1 or QQQ90758_1 or QQQ90766_1
   KEGG R00768; MetaNetX MNXR106675

2. L-glutamine:D-fructose-6-phosphate isomerase (deaminating), EC 2.6.1.16, 5.3.1.19
   L-Glutamine + 6-O-phosphonato-beta-D-fructofuranose ⇌ L-Glutamate + D-Glucosamine phosphate  (cytosol)
   Genes: QQQ90398_1 or QQQ90758_1 or QQQ90766_1

3. D-Glucosamine 1-phosphate 1,6-phosphomutase, EC 5.4.2.10
   D-Glucosamine1-phosphate ⇌ D-Glucosamine phosphate  (cytosol)
   Genes: QQQ90679_1
   KEGG R02060; MetaNetX MNXR102526